L_lactis_NZ9000 (DriesClose/Validation-PaRMMoSaHN): ethylmalonyl-CoA pathway
Organism: an organism or community that the file does not name
11 reactions and 2 genes.

reaction | equation | compartment | EC | gene rule | PMID
Acetyl-CoA:acetyl-CoA C-acetyltransferase | 2 Acetyl-CoA <-> CoA + Acetoacetyl-CoA | cytosol | 2.3.1.16, 2.3.1.9 | KDHFCO_04870 | -
(R)-3-Hydroxybutanoyl-CoA:NADP+ oxidoreductase | H+ + NADPH + Acetoacetyl-CoA -> NADP + (R)-3-Hydroxybutanoyl-CoA | cytosol | 1.1.1.36 | KDHFCO_09250 | -
(S)-3-Hydroxybutanoyl-CoA:NADP+ oxidoreductase | 2 H+ + NADPH + Acetoacetyl-CoA -> NADP + 3-Hydroxybutanoyl-CoA | cytosol | 1.1.1.36 | KDHFCO_09250 | -
3_Hydroxybutyryl_CoA_reductase | NAD + M_3_Hydroxybutyryl_CoA <-> 2 H+ + NADH + Acetoacetyl-CoA | cytosol | 1.1.1.36 | KDHFCO_09250 | -
butanoyl-CoA:acetyl-CoA C-butanoyltransferase | Acetyl-CoA + Butyryl-CoA <-> CoA + 3-Oxohexanoyl-CoA | cytosol | 2.3.1.9, 2.3.1.16 | KDHFCO_04870 | -
(3R)-3-Hydroxyacyl-CoA:NADP+ oxidoreductase | H+ + NADPH + 3-Oxohexanoyl-CoA <-> NADP + (R)-Hydroxyhexanoyl-CoA | cytosol | 1.1.1.36 | KDHFCO_09250 | -
(3R)-3-Hydroxyacyl-CoA:NADP+ oxidoreductase | NADP + (R)-3-Hydroxyacyl-CoA <-> H+ + NADPH + 3-Oxoacyl-CoA | cytosol | 1.1.1.36 | KDHFCO_09250 | -
(3R)-3-Hydroxyacyl-CoA:NADP+ oxidoreductase | H+ + NADPH + 3-Oxodecanoyl-CoA <-> NADP + (R)-Hydroxydecanoyl-CoA | cytosol | 1.1.1.36 | KDHFCO_09250 | -
(R)-Hydroxyacyl-CoA:NADP oxidoreductase | H+ + NADPH + 3-Oxododecanoyl-CoA <-> NADP + (R)-3-Hydroxydodecanoyl-CoA | cytosol | 1.1.1.36 | KDHFCO_09250 | -
(3R)-3-Hydroxyacyl-CoA:NADP+ oxidoreductase | H+ + NADPH + 3-Oxotetradecanoyl-CoA <-> NADP + (R)-3-hydroxytetradecanoyl-coa | cytosol | 1.1.1.36 | KDHFCO_09250 | -
(3R)-3-Hydroxyacyl-CoA:NADP+ oxidoreductase | H+ + NADPH + 3-Oxooctanoyl-CoA <-> NADP + (R)-Hydroxyoctanoyl-CoA | cytosol | 1.1.1.36 | KDHFCO_09250 | -